pairedModel_3B05_Kbase.sbml_B2R09_Kbase (ashi198/FBA_analysis): Reactions with no subsystem (part 8 of 8)
Organism: an organism or community that the file does not name
2043 reactions.

reaction | equation | compartment | EC | gene rule | PMID
ATP D ribose 5 phosphotransferase | ATP + D Ribose → H plus + ADP + ribose 5 phosphate | cytosol_0 | - | - | -
AMP phosphoribohydrolase | AMP + H2O ⇌ ribose 5 phosphate + Adenine | cytosol_0 | - | - | -
S methyl 5 thioadenosine phosphate S methyl 5 thio alpha D ribosyl transferase | Phosphate + 5 Methylthioadenosine ⇌ Adenine + methylthioribose 1 phosphate | cytosol_0 | - | - | -
Inosine ribohydrolase | H2O + Inosine ⇌ HYXN + D Ribose | cytosol_0 | - | - | -
xanthine NAD plus oxidoreductase | NAD + H2O + XAN → H plus + NADH + Urate | cytosol_0 | - | - | -
XMP pyrophosphate phosphoribosyltransferase | PRPP + XAN → PPi + H plus + XMP | cytosol_0 | - | - | -
Xanthosine 5 phosphate phosphohydrolase | H2O + XMP → Phosphate + Xanthosine | cytosol_0 | - | - | -
UMP diphosphate phospho alpha D ribosyltransferase | PRPP + Uracil → PPi + H plus + UMP | cytosol_0 | - | - | -
N 5 Phospho D ribosylanthranilate pyrophosphate phosphoribosyl transferase | PRPP + Anthranilate → PPi + H plus + N 5 phosphoribosyl anthranilate | cytosol_0 | - | - | -
N 5 Phospho beta D ribosylanthranilate ketol isomerase | N 5 phosphoribosyl anthranilate ⇌ 1 2 carboxyphenylamino 1 deoxyribulose 5 phosphate | cytosol_0 | - | - | -
nicotinic acid mononucleotide pyrophosphorylase | ATP + H2O + PRPP + Niacin → PPi + H plus + ADP + Phosphate + Nicotinate ribonucleotide | cytosol_0 | - | - | -
4 amino 4 deoxychorismate pyruvate lyase | ADC → ABEE + H plus + Pyruvate | cytosol_0 | - | - | -
2 amino 4 hydroxy 6 hydroxymethyl 7 8 dihydropteridine diphosphate 4 aminobenzoate 2 amino 4 hydroxydihydropteridine 6 methenyltransferase | ABEE + 2 Amino 4 hydroxy 6 hydroxymethyl 7 8 dihydropteridinediphosphate → PPi + H plus + Dihydropteroate | cytosol_0 | - | - | -
2 amino 4 hydroxy 6 hydroxymethyl 7 8 dihydropteridine 4 aminobenzoate 2 amino 4 hydroxydihydropteridine 6 methenyltransferase | ABEE + 6 hydroxymethyl dihydropterin ⇌ Dihydropteroate + H2O | cytosol_0 | - | - | -
D Glucosamine 1 phosphate 1 6 phosphomutase | D Glucosamine1 phosphate ⇌ D Glucosamine phosphate | cytosol_0 | - | - | -
R05146 | Dodecanoyl ACP + kdo2 lipid iva → ACP + Lauroyl KDO2 lipid IVA | cytosol_0 | - | - | -
Chorismate pyruvatemutase | Chorismate → Prephenate | cytosol_0 | - | - | -
Prephenate NAD plus oxidoreductasedecarboxylating | NAD + Prephenate → NADH + CO2 + p hydroxyphenylpyruvate | cytosol_0 | - | - | -
Prephenate NADP plus oxidoreductasedecarboxylating | NADP + Prephenate → CO2 + NADPH + p hydroxyphenylpyruvate | cytosol_0 | - | - | -
chorismate pyruvate lyase amino accepting anthranilate forming | NH3 + Chorismate → H plus + H2O + Pyruvate + Anthranilate | cytosol_0 | - | - | -
chorismate pyruvate lyase 4 hydroxybenzoate forming | Chorismate → 4 Hydroxybenzoate + Pyruvate | cytosol_0 | - | - | -
solanesyl diphosphate 4 hydroxybenzoate nonaprenyltransferase | 4 Hydroxybenzoate + Solanesyl diphosphate → PPi + H plus + Nonaprenyl 4 hydroxybenzoate | cytosol_0 | - | - | -
chorismate hydroxymutase | Chorismate → Isochorismate | cytosol_0 | - | - | -
Pantoate beta alanine ligase AMP forming | ATP + beta Alanine + Pantoate → PPi + 2 H plus + AMP + PAN | cytosol_0 | - | - | -
ATP pantothenate 4 phosphotransferase | ATP + PAN → H plus + ADP + 4 phosphopantothenate | cytosol_0 | - | - | -
O4 succinyl L homoserine hydrogen sulfide S 3 amino 3 carboxypropyltransferase | H2S + O Succinyl L homoserine → Succinate + Homocysteine | cytosol_0 | - | - | -
Trimethylaminoacetate L homosysteine S methyltransferase | Homocysteine + BET → L Methionine + Dimethylglycine | cytosol_0 | - | - | -
O Succinyl L homoserine succinate lyase deaminating 2 oxobutanoate forming | H2O + O Succinyl L homoserine → H plus + NH3 + Succinate + 2 Oxobutyrate | cytosol_0 | - | - | -
Cystathionine L homocysteine lyase deaminating | H2O + Cystathionine → NH3 + Pyruvate + Homocysteine | cytosol_0 | - | - | -
L Glutamate 5 semialdehyde NAD plus oxidoreductase | NAD + H2O + L Glutamate5 semialdehyde → 2 H plus + NADH + L Glutamate | cytosol_0 | - | - | -
L proline tRNAPro ligase AMP forming | ATP + L Proline + tRNAPro → PPi + 2 H plus + AMP + L Prolyl tRNAPro | cytosol_0 | - | - | -
proline racemase | L Proline ⇌ D Proline | cytosol_0 | - | - | -
proline oxidase | Ubiquinone 8 + L Proline → H plus + Ubiquinol 8 + 1 Pyrroline 5 carboxylate | cytosol_0 | - | - | -
ATP N acetyl L glutamate 5 phosphotransferase | ATP + N Acetyl L glutamate ⇌ ADP + n acetylglutamyl phosphate | cytosol_0 | - | - | -
Succinyl CoA L homoserine O succinyltransferase | Succinyl CoA + L Homoserine → CoA + O Succinyl L homoserine | cytosol_0 | - | - | -
Succinyl CoA 2 3 4 5 tetrahydropyridine 2 6 dicarboxylate N succinyltransferase | H2O + Succinyl CoA + tetrahydrodipicolinate → CoA + N Succinyl L 2 amino 6 oxopimelate | cytosol_0 | - | - | -
D arabinose 5 phosphate aldose ketose isomerase | D Arabinose5 phosphate ⇌ D Ribulose5 phosphate | cytosol_0 | - | - | -
D glucose 6 phosphate aldose ketose isomerase | D glucose 6 phosphate ⇌ D fructose 6 phosphate | cytosol_0 | - | - | -
D mannose 6 phosphate aldose ketose isomerase | D mannose 6 phosphate ⇌ D fructose 6 phosphate | cytosol_0 | - | - | -
Glycolate oxygen 2 oxidoreductase | O2 + Glycolate → H2O2 + Glyoxalate | cytosol_0 | - | - | -
acetyl CoA enzyme N6 dihydrolipoyllysine S acetyltransferase | CoA + S Acetyldihydrolipoamide → Acetyl CoA + Dihydrolipoamide | cytosol_0 | - | - | -
S 3 Hydroxybutanoyl CoA 3 epimerase | S 3 Hydroxybutyryl CoA ⇌ R 3 Hydroxybutanoyl CoA | cytosol_0 | - | - | -
D gluconate hydro lyase 2 dehydro 3 deoxy D gluconate forming | GLCN → H2O + 2 keto 3 deoxygluconate | cytosol_0 | - | - | -
D Fructose 1 6 bisphosphate 1 phosphohydrolase | H2O + D fructose 1 6 bisphosphate → Phosphate + D fructose 6 phosphate | cytosol_0 | - | - | -
S Malate NADP plus oxidoreductaseoxaloacetate decarboxylating | NADP + L Malate → CO2 + NADPH + Pyruvate | cytosol_0 | - | - | -
NADPH NAD plus oxidoreductase | NAD + NADPH → NADH + NADP | cytosol_0 | - | - | -
isocitrate hydro lyase cis aconitate forming | Isocitrate ⇌ H2O + cis Aconitate | cytosol_0 | - | - | -
citrate hydro lyase cis aconitate forming | Citrate ⇌ H2O + cis Aconitate | cytosol_0 | - | - | -
2 3 dihydro 2 3 dihydroxybenzoate NAD plus oxidoreductase | NAD + 2 3 Dihydroxy 2 3 dihydrobenzoate → H plus + NADH + 2 3 Dihydroxybenzoate | cytosol_0 | - | - | -
FACOAL160ISO | ATP + CoA + fa6 → PPi + AMP + fa6coa | cytosol_0 | - | - | -
GDP mannose 4 6 hydro lyase GDP 4 dehydro 6 deoxy D mannose forming | GDP mannose → H2O + GDP 4 dehydro D rhamnose | cytosol_0 | - | - | -
ATP 2 deoxy 5 hydroxymethylcytidine 5 diphosphate phosphotransferase | ATP + 2 Deoxy 5 hydroxymethylcytidine 5 diphosphate → ADP + 2 Deoxy 5 hydroxymethylcytidine 5 triphosphate | cytosol_0 | - | - | -
2 Deoxycytidine 5 monophosphate phosphohydrolase | H2O + dCMP → Phosphate + Deoxycytidine | cytosol_0 | - | - | -
3R 3 Hydroxybutanoyl acyl carrier protein hydro lyase | R 3 Hydroxyoctanoyl acyl carrier protein ⇌ H2O + 2E Octenoyl acp | cytosol_0 | - | - | -
12 methyl 3 hydroxy tetra decanoyl ACP hydro lyase | 12 methyl 3 hydroxy tetra decanoyl ACP ⇌ H2O + 12 methyl trans tetra dec 2 enoyl ACP | cytosol_0 | - | - | -
diphosphate phosphohydrolase | PPi + H2O → H plus + 2 Phosphate | cytosol_0 | - | - | -
8 methyl 3 hydroxy decanoyl ACP hydro lyase | 8 methyl 3 hydroxy decanoyl ACP ⇌ H2O + 8 methyl trans dec 2 enoyl ACP | cytosol_0 | - | - | -
R01647 | 2 4 Dihydroxyhept 2 enedioate → 4 Oxobutanoate + Pyruvate | cytosol_0 | - | - | -
Succinate semialdehyde NADP plus oxidoreductase | H2O + NADP + 4 Oxobutanoate → 2 H plus + NADPH + Succinate | cytosol_0 | - | - | -
XTP pyrophosphohydrolase | H2O + XTP → PPi + 2 H plus + XMP | cytosol_0 | - | - | -
Pyridoxamine 5 phosphate oxygen oxidoreductase deaminating | H2O + O2 + Pyridoxamine phosphate → NH3 + Pyridoxal phosphate + H2O2 | cytosol_0 | - | - | -
5 methyl 3 hydroxy hexanoyl ACP hydro lyase | 5 methyl 3 hydroxy hexanoyl ACP ⇌ H2O + 5 methyl trans hex 2 enoyl ACP | cytosol_0 | - | - | -
glutarate semialdehyde NAD plus oxidoreductase | NAD + H2O + 5 Oxopentanoate → 2 H plus + NADH + Glutarate | cytosol_0 | - | - | -
ATP shikimate 3 phosphotransferase | ATP + Shikimate → H plus + ADP + 3 phosphoshikimate | cytosol_0 | - | - | -
guanosine 3 5 bisdiphosphate 3 diphosphohydrolase | H2O + Guanosine 3 5 bisdiphosphate → PPi + GDP | cytosol_0 | - | - | -
1 Pyrroline 4 hydroxy 2 carboxylate aminohydrolase decyclizing | NH3 + 2 5 Dioxopentanoate → H plus + H2O + 1 Pyrroline 4 hydroxy 2 carboxylate | cytosol_0 | - | - | -
7 methyl 3 hydroxy octanoyl ACP hydro lyase | 7 methyl 3 hydroxy octanoyl ACP ⇌ 7 methyl trans oct 2 enoyl ACP + H2O | cytosol_0 | - | - | -
1D myo Inositol 1 phosphate phosphohydrolase | H2O + Inositol 1 phosphate → Phosphate + L Inositol | cytosol_0 | - | - | -
L Histidinol phosphate phosphohydrolase | H2O + L histidinol phosphate → Phosphate + L Histidinol | cytosol_0 | - | - | -
ATP L selenomethione S adenosyltransferase | ATP + H2O + Selenomethionine → PPi + H plus + Phosphate + Se Adenosylselenomethionine | cytosol_0 | - | - | -
3R 3 Hydroxybutanoyl acyl carrier protein hydro lyase | R 3 Hydroxybutanoyl acyl carrier protein ⇌ H2O + But 2 enoyl acyl carrier protein | cytosol_0 | - | - | -
3 hydroxyacyl acyl carrier protein dehydratase n C4 0 | R 3 Hydroxyacyl acyl carrier protein ⇌ H2O + But 2 enoyl acyl carrier protein | cytosol_0 | - | - | -
methionyl aminopeptidase | H2O + gly pro L → Glycine + L Proline | cytosol_0 | - | - | -
FACOAL150anteiso | ATP + CoA + fa4 → PPi + AMP + fa4coa | cytosol_0 | - | - | -
N Acetyl D glucosamineanhydrousN Acetylmuramyl tetrapeptide beta 1 4 N acetylglucosaminidase | H2O + N Acetyl D glucosamineanhydrousN Acetylmuramyl tetrapeptide ⇌ N Acetyl D glucosamine + 1 6 anhydrous N Acetylmuramyl tetrapeptide | cytosol_0 | - | - | -
anhydrous N Acetylmuramyl tetrapeptide amidase | H2O + 1 6 anhydrous N Acetylmuramyl tetrapeptide ⇌ 1 6 anhydrous N Acetylmuramate + L alanine D glutamate meso 2 6 diaminoheptanedioate D alanine | cytosol_0 | - | - | -
N Acetyl D glucosamineanhydrousN Acetylmuramyl tetrapeptide amidase periplasm | H2O + N Acetyl D glucosamineanhydrousN Acetylmuramyl tetrapeptide ⇌ N Acetyl D glucosamineanhydrousN Acetylmuramic acid + L alanine D glutamate meso 2 6 diaminoheptanedioate D alanine | cytosol_0 | - | - | -
N Acetyl D glucosamineanhydrousN Acetylmuramyl tripeptide amidase periplasm | H2O + N Acetyl D glucosamineanhydrousN Acetylmuramyl tripeptide ⇌ L alanine D glutamate meso 2 6 diaminoheptanedioate + N Acetyl D glucosamineanhydrousN Acetylmuramic acid | cytosol_0 | - | - | -
anhydrous N Acetylmuramyl tripeptide amidase | H2O + 1 6 anhydrous N Acetylmuramyl tripeptide ⇌ 1 6 anhydrous N Acetylmuramate + L alanine D glutamate meso 2 6 diaminoheptanedioate | cytosol_0 | - | - | -
1 6 anhydrous N Acetylmuramate kinase | ATP + H2O + 1 6 anhydrous N Acetylmuramate → ADP + MurNAc 6 phosphate | cytosol_0 | - | - | -
GTP 7 8 8 9 dihydrolase diphosphate forming | 3 H2O + GTP → PPi + 3 H plus + Formate + 2 5 Diamino 6 5 phosphoribosylamino 4 pyrimidineone | cytosol_0 | - | - | -
3R 3 Hydroxypalmitoyl acyl carrier protein hydro lyase | HMA ⇌ H2O + 2E Tetradecenoyl acp | cytosol_0 | - | - | -
sn Glycero 3 phosphocholine glycerophosphohydrolase | H2O + Glycerophosphocholine → H plus + Glycerol 3 phosphate + Choline | cytosol_0 | - | - | -
S 3 Hydroxy 3 methylglutaryl CoA hydro lyase trans 3 methylglutaconyl CoA forming | HMG CoA ⇌ H2O + 3 Methylglutaconyl CoA | cytosol_0 | - | - | -
R06605 | 5 Hydroxy 2 oxo 4 ureido 2 5 dihydro 1H imidazole 5 carboxylate → CO2 + R Allantoin | cytosol_0 | - | - | -
Undecaprenyl diphospho N acetylmuramoyl N acetylglucosamine | ATP + NH3 + Undecaprenyl diphospho N acetylmuramoyl N acetylglucosamine L alanyl D glutamyl L lysyl D alanyl D alanine → H plus + ADP + Phosphate + Undecaprenyl diphospho N acetylmuramoyl N acetylglucosamine L alanyl D glutaminyl L lysyl D alanyl D alanine | cytosol_0 | - | - | -
Acylamide aminohydrolase | H2O + Benzamide → NH3 + Benzoate | cytosol_0 | - | - | -
R tartrate hydro lyase oxaloacetate forming | Tartrate → Oxaloacetate + H2O | cytosol_0 | - | - | -
11 methyl 3 hydroxy dodecanoyl ACP hydro lyase | 11 methyl 3 hydroxy dodecanoyl ACP ⇌ H2O + 11 methyl trans dodec 2 enoyl ACP | cytosol_0 | - | - | -
6 methyl 3 hydroxy octanoyl ACP hydro lyase | 6 methyl 3 hydroxy octanoyl ACP ⇌ H2O + 6 methyl trans oct 2 enoyl ACP | cytosol_0 | - | - | -
2 3 Cyclic CMP 3 nucleotidohydrolase | H2O + 2 3 Cyclic CMP → H plus + 3 CMP | cytosol_0 | - | - | -
4 Guanidinobutanamide amidohydrolase | H2O + 4 Guanidinobutanamide → NH3 + 4 Guanidinobutanoate | cytosol_0 | - | - | -
3 hydroxyacyl acyl carrier protein dehydratase n C12 1 | R 3 hydroxy cis dodec 5 enoyl acyl carrier protein ⇌ H2O + trans 3 cis 5 dodecenoyl acyl carrier protein | cytosol_0 | - | - | -
ATP GDP phosphotransferase | ATP + GDP ⇌ ADP + GTP | cytosol_0 | - | - | -
Adenosine 5 monophosphate phosphohydrolase | AMP + H2O → Phosphate + Adenosine | cytosol_0 | - | - | -
3 hydroxyacyl acyl carrier protein dehydratase n C18 1 | R 3 hydroxy cis vacc 11 enoyl acyl carrier protein ⇌ H2O + trans 3 cis 11 vacceoyl acyl carrier protein | cytosol_0 | - | - | -
superoxide superoxide oxidoreductase | O2 + H2O2 → 2 H plus + 2 O2 | cytosol_0 | - | - | -
14 methyl 3 hydroxy hexa decanoyl ACP hydro lyase | 14 methyl 3 hydroxy hexa decanoyl ACP ⇌ H2O + 14 methyl trans hexa dec 2 enoyl ACP | cytosol_0 | - | - | -
GTP 7 8 8 9 dihydrolase | H2O + GTP → H plus + Formate + 7 8 Dihydroneopterin 3 triphosphate | cytosol_0 | - | - | -
2 Amino 4 hydroxy 6 erythro 1 2 3 trihydroxypropyl dihydropteridine triphosphate phosphohydrolase alkaline optimum | 3 H2O + 7 8 Dihydroneopterin 3 triphosphate → 3 H plus + 3 Phosphate + Dihydroneopterin | cytosol_0 | - | - | -
2 amino 4 hydroxy 6 D erythro 1 2 3 trihydroxypropyl 7 8 dihydropteridine glycolaldehyde lyase | Dihydroneopterin ⇌ Glycolaldehyde + 6 hydroxymethyl dihydropterin | cytosol_0 | - | - | -
ATP 2 amino 4 hydroxy 6 hydroxymethyl 7 8 dihydropteridine 6 pyrophosphotransferase | ATP + 6 hydroxymethyl dihydropterin → 2 Amino 4 hydroxy 6 hydroxymethyl 7 8 dihydropteridinediphosphate + H plus + AMP | cytosol_0 | - | - | -
Choline sulfate sulfohydrolase | H2O + Choline sulfate → H plus + Choline + Sulfate | cytosol_0 | - | - | -
ATP sulfate adenylyltransferase | ATP + Sulfate → PPi + APS | cytosol_0 | - | - | -
ATP adenylylsulfate 3 phosphotransferase | ATP + APS → H plus + ADP + 3 phosphoadenylylsulfate | cytosol_0 | - | - | -
aldehyde dehydrogenase aminoacetaldehyde NAD | NAD + H2O + Aminoacetaldehyde → 2 H plus + Glycine + NADH | cytosol_0 | - | - | -
ATP 4 amino 5 hydroxymethyl 2 methylpyrimidine 5 phosphotransferase | ATP + Toxopyrimidine → H plus + ADP + 4 Amino 5 phosphomethyl 2 methylpyrimidine | cytosol_0 | - | - | -
R04175 | 2 Oxo 6 aminocaproate → H plus + H2O + delta1 Piperideine 2 carboxylate | cytosol_0 | - | - | -
Cytidine 5 monophosphate phosphohydrolase | CMP + H2O → Phosphate + Cytidine | cytosol_0 | - | - | -
RXN0 6979c | H2O + Ala Leu → L Alanine + L Leucine | cytosol_0 | - | - | -
2 3 Cyclic UMP 3 nucleotidohydrolase | H2O + 2 3 Cyclic UMP → H plus + 3 UMP | cytosol_0 | - | - | -
R04336 | L 2 Amino 6 oxopimelate → H plus + H2O + tetrahydrodipicolinate | cytosol_0 | - | - | -
1D myo Inositol 3 phosphate phosphohydrolase | H2O + Inositol 3 phosphate → Phosphate + L Inositol | cytosol_0 | - | - | -
15 methyl 3 hydroxy hexa decanoyl ACP hydro lyase | 15 methyl 3 hydroxy hexa decanoyl ACP ⇌ H2O + 15 methyl trans hexa dec 2 enoyl ACP | cytosol_0 | - | - | -
FACOAL170anteiso | ATP + CoA + fa12 → PPi + AMP + fa12coa | cytosol_0 | - | - | -
biotin CoA ligase AMP forming | ATP + BIOT → PPi + Biotinyl 5 AMP | cytosol_0 | - | - | -
L Pipecolate oxygen 1 6 oxidoreductase | O2 + L Pipecolate → H plus + H2O2 + delta1 Piperideine 6 L carboxylate | cytosol_0 | - | - | -
3 hydroxyacyl acyl carrier protein dehydratase n C16 1 | R 3 hydroxy cis palm 9 eoyl acyl carrier protein ⇌ H2O + trans 3 cis 9 palmitoleoyl acyl carrier protein | cytosol_0 | - | - | -
polyphosphate kinase | ATP + Phosphate ⇌ PPi + ADP | cytosol_0 | - | - | -
hydrogen peroxide hydrogen peroxide oxidoreductase | 2 H2O + O2 → 2 H2O2 | cytosol_0 | - | - | -
Imidazole acetaldehyde NAD plus oxidoreductase | NAD + H2O + Imidazole acetaldehyde → 2 H plus + NADH + 4 Imidazoleacetate | cytosol_0 | - | - | -
3 Hydroxyanthranilate oxygen 3 4 oxidoreductase decyclizing | O2 + 3 Hydroxyanthranilate → H plus + 2 Amino 3 carboxymuconate semialdehyde | cytosol_0 | - | - | -
R04293 | 2 Amino 3 carboxymuconate semialdehyde → H2O + Quinolinate | cytosol_0 | - | - | -
3 Isopropylmalate hydro lyase | 3 Isopropylmalate ⇌ H2O + 2 Isopropylmaleate | cytosol_0 | - | - | -
2 Isopropylmalate hydro lyase | 2 Isopropylmalate ⇌ H2O + 2 Isopropylmaleate | cytosol_0 | - | - | -
Lysophospholipase L2 2 acylglycerophosphoglycerol n C14 1 | H2O + 2 Acyl sn glycero 3 phosphoglycerol tetradec 7 enoyl → H plus + Glycerophosphoglycerol + tetradecenoate | cytosol_0 | - | - | -
iron III dicitrate transport via ABC system | ATP [cytosol_0] + H2O [cytosol_0] + 2 Citrate [extracellular space] + fe3 [extracellular space] → H plus [cytosol_0] + ADP [cytosol_0] + Phosphate [cytosol_0] + 2 Citrate [cytosol_0] + fe3 [cytosol_0] | several | - | - | -
Carbon dioxide ammonia ligase ADP forming carbamate phosphorylating | 2 ATP + CO2 + H2O + NH3 → 3 H plus + 2 ADP + Phosphate + Carbamoylphosphate | cytosol_0 | - | - | -
Nicotinamide amidohydrolase | H2O + Nicotinamide → NH3 + Niacin | cytosol_0 | - | - | -
ATP IDP phosphotransferase | ATP + IDP ⇌ ADP + ITP | cytosol_0 | - | - | -
Inosine 5 triphosphate pyrophosphohydrolase | H2O + ITP → PPi + 2 H plus + IMP | cytosol_0 | - | - | -
Inosine 5 monophosphate phosphohydrolase | H2O + IMP → Phosphate + Inosine | cytosol_0 | - | - | -
2 3 Dihydroxy 3 methylpentanoate hydro lyase | 2 3 Dihydroxy 3 methylvalerate → H2O + 3MOP | cytosol_0 | - | - | -
1D myo Inositol 4 phosphate phosphohydrolase | H2O + Inositol 4 phosphate → Phosphate + L Inositol | cytosol_0 | - | - | -
Phosphonoacetate phosphonohydrolase | H2O + Fosfonet → Phosphate + Acetate | cytosol_0 | - | - | -
S 3 Hydroxyisobutyryl CoA hydro lyase | H2O + Methacrylyl CoA ⇌ S 3 Hydroxyisobutyryl CoA | cytosol_0 | - | - | -
S 3 Hydroxyisobutyryl CoA hydrolase | H2O + S 3 Hydroxyisobutyryl CoA → H plus + CoA + 3 Hydroxyisobutyrate | cytosol_0 | - | - | -
ADP ribose ribophosphohydrolase | H2O + ADPribose → 2 H plus + AMP + ribose 5 phosphate | cytosol_0 | - | - | -
2 5 dioxopentanoate NADP plus 5 oxidoreductase | H2O + NADP + 2 5 Dioxopentanoate → 2 H plus + NADPH + 2 Oxoglutarate | cytosol_0 | - | - | -
ATP D fructose 6 phosphotransferase | ATP + D Fructose → H plus + ADP + D fructose 6 phosphate | cytosol_0 | - | - | -
2S 3S 3 Hydroxy 2 methylbutanoyl CoA hydro liase | 2 methyl 3 hydroxy butyryl CoA ⇌ H2O + Tiglyl CoA | cytosol_0 | - | - | -
Branched chain acyl CoA dehydrogenase | FADH2 + Tiglyl CoA → H plus + FAD + 2 Methylbutyryl CoA | cytosol_0 | - | - | -
ATP ribose 1 5 bisphosphate phosphotransferase | ATP + Ribose 1 5 bisphosphate → H plus + ADP + PRPP | cytosol_0 | - | - | -
13 methyl 3 hydroxy tetra decanoyl ACP hydro lyase | 13 methyl 3 hydroxy tetra decanoyl ACP ⇌ H2O + 13 methyl trans tetra dec 2 enoyl ACP | cytosol_0 | - | - | -
O phospho L serine phosphohydrolase | H2O + phosphoserine → Phosphate + L Serine | cytosol_0 | - | - | -
3 hydroxyacyl acyl carrier protein dehydratase n C18 0 | R 3 Hydroxyoctadecanoyl acyl carrierprotein ⇌ H2O + trans octadec 2 enoyl acyl carrier protein | cytosol_0 | - | - | -
10 methyl 3 hydroxy dodecanoyl ACP hydro lyase | 10 methyl 3 hydroxy dodecanoyl ACP ⇌ H2O + 10 methyl trans dodec 2 enoyl ACP | cytosol_0 | - | - | -
3R 3 Hydroxybutanoyl acyl carrier protein hydro lyase | D 3 Hydroxyhexanoyl acp ⇌ H2O + 2E Hexenoyl acp | cytosol_0 | - | - | -
3 methylbutanoyl CoA acceptor 2 3 oxidoreductase | FADH2 + Dimethylacryloyl CoA → H plus + FAD + Isovaleryl CoA | cytosol_0 | - | - | -
Propionyladenylate CoA propionyltransferase | CoA + Propionyladenylate → H plus + AMP + Propionyl CoA | cytosol_0 | - | - | -
R06063 | H2O + 5 Hydroxyisourate → H plus + CO2 + R Allantoin | cytosol_0 | - | - | -
P1 P4 bis5 uridyl tetraphosphate uridylohydrolase | H2O + UppppU → H plus + UMP + UTP | cytosol_0 | - | - | -
nitric oxide NADPH2 oxygen oxidoreductase | NADH + 2 O2 + 2 NO → H plus + NAD + 2 Nitrate | cytosol_0 | - | - | -
ATP thiamine diphosphotransferase | ATP + Thiamin → H plus + AMP + TPP | cytosol_0 | - | - | -
ATP GTP 3 diphosphotransferase | ATP + GTP → 2 H plus + AMP + Guanosine 5 triphosphate 3 diphosphate | cytosol_0 | - | - | -
O phospho L homoserine phosphate lyase adding waterL threonine forming | H2O + O Phospho L homoserine → Phosphate + L Threonine | cytosol_0 | - | - | -
ATP diphosphate lyase cyclizing 3 5 cyclic AMP forming | ATP → PPi + H plus + cAMP | cytosol_0 | - | - | -
O Phospho 4 hydroxy L threonine phospho lyase adding water | H2O + 4 Phosphonooxy threonine → Phosphate + 4 Hydroxy L threonine | cytosol_0 | - | - | -
9 methyl 3 hydroxy decanoyl ACP hydro lyase | 9 methyl 3 hydroxy decanoyl ACP ⇌ H2O + 9 methyl trans dec 2 enoyl ACP | cytosol_0 | - | - | -
ATP pantothenate 4 phosphotransferase | ATP + N Pantothenoylcysteine → H plus + ADP + R 4 Phosphopantothenoyl L cysteine | cytosol_0 | - | - | -
3 Methylcrotonoyl CoA carbon dioxide ligase ADP forming | ATP + H2CO3 + Dimethylacryloyl CoA → H plus + ADP + Phosphate + 3 Methylglutaconyl CoA | cytosol_0 | - | - | -
Lysophospholipase L2 2 acylglycerophosphoethanolamine n C14 1 | H2O + 2 Acyl sn glycero 3 phosphoethanolamine tetradec 7 enoyl → H plus + Glycerophosphoethanolamine + tetradecenoate | cytosol_0 | - | - | -
NAD plus phosphohydrolase | NAD + H2O → 2 H plus + AMP + Nicotinamide ribonucleotide | cytosol_0 | - | - | -
Nicotinamide ribonucleotide phosphohydrolase | H2O + Nicotinamide ribonucleotide → Phosphate + N Ribosylnicotinamide | cytosol_0 | - | - | -
ATP nicotinamide nucleotide adenylyltransferase | ATP + Nicotinamide ribonucleotide → PPi + NAD | cytosol_0 | - | - | -
FACOAL140ISO | ATP + CoA + fa1 → PPi + AMP + fa1coa | cytosol_0 | - | - | -
Agmatine amidinohydrolase | H2O + Agmatine → Putrescine + Urea | cytosol_0 | - | - | -
3R 3 Hydroxybutanoyl acyl carrier protein hydro lyase | D 3 Hydroxydodecanoyl acp ⇌ H2O + 2E Dodecenoyl acp | cytosol_0 | - | - | -
ATP cobIalamin Co beta adenosyltransferase | ATP + Cbl → Triphosphate + Calomide | cytosol_0 | - | - | -
CARNDETRU RXNc | Carnitinyl CoA ⇌ H2O + crotonobetainyl CoA | cytosol_0 | - | - | -
2 Phosphoglycolate phosphohydrolase | H2O + 2 Phosphoglycolate → Phosphate + Glycolate | cytosol_0 | - | - | -
chitobiose N acetylglucosaminohydrolase | H2O + Chitobiose → 2 N Acetyl D glucosamine | cytosol_0 | - | - | -
nitric oxide NADPH2 oxygen oxidoreductase | NADPH + 2 O2 + 2 NO → H plus + NADP + 2 Nitrate | cytosol_0 | - | - | -
2 3 Cyclic AMP 3 nucleotidohydrolase | H2O + 2 3 Cyclic AMP → H plus + 3 AMP | cytosol_0 | - | - | -
5 6 Dihydrouracil amidohydrolase | H2O + Hydrouracil → H plus + 3 Ureidopropanoate | cytosol_0 | - | - | -
2 3 Cyclic GMP 3 nucleotidohydrolase | H2O + 2 3 Cyclic GMP → H plus + Gp | cytosol_0 | - | - | -
4a hydroxytetrahydrobiopterin hydro lyase | 4a Hydroxytetrahydrobiopterin ⇌ H2O + Dihydrobiopterin | cytosol_0 | - | - | -
4 Aminobutyraldehyde NAD plus oxidoreductase | H2O + NADP + 4 Aminobutanal → 2 H plus + NADPH + GABA | cytosol_0 | - | - | -
FACOAL170ISO | ATP + CoA + fa11 → PPi + AMP + fa11coa | cytosol_0 | - | - | -
4 methyl 3 hydroxy hexanoyl ACP hydro lyase | 4 methyl 3 hydroxy hexanoyl ACP ⇌ H2O + 4 methyl trans hex 2 enoyl ACP | cytosol_0 | - | - | -
4 aminobutanal NAD plus 1 oxidoreductase | NAD + H2O + 4 Aminobutanal → 2 H plus + NADH + GABA | cytosol_0 | - | - | -
2 Deoxyadenosine 5 monophosphate phosphohydrolase | H2O + dAMP → Phosphate + Deoxyadenosine | cytosol_0 | - | - | -
FACOAL150ISO | ATP + CoA + fa3 → PPi + AMP + fa3coa | cytosol_0 | - | - | -
D serine ammonia lyase | D Serine → NH3 + Pyruvate | cytosol_0 | - | - | -
isobutyryl CoA dehydrogenase | FADH2 + Methacrylyl CoA → H plus + FAD + Isobutyryl CoA | cytosol_0 | - | - | -
GTP diphosphohydrolase diphosphate forming | H2O + GTP → PPi + 2 H plus + GMP | cytosol_0 | - | - | -
3R 3 Hydroxypalmitoyl acyl carrier protein hydro lyase | R 3 hydroxypalmitoyl acyl carrierprotein ⇌ H2O + 2E Hexadecenoyl acp | cytosol_0 | - | - | -
Lysophospholipase L2 2 acylglycerophosphotidate n C14 1 | H2O + 2 tetradec 7 enoyl sn glycerol 3 phosphate → 2 H plus + Glycerol 3 phosphate + tetradecenoate | cytosol_0 | - | - | -
murein D D endopeptidase murein4px4px4p periplasm | H2O + three disacharide linked murein units tetrapeptide crosslinked tetrapeptide A2pm D ala tetrapeptide corsslinked tetrapeptide A2pm D ala middle of chain ⇌ three disacharide linked murein units tetrapeptide crosslinked tetrapeptide A2pm D ala one uncrosslinked tetrapaptide middle of chain | cytosol_0 | - | - | -
R05551 | H2O + Acrylamide → NH3 + Acrylate | cytosol_0 | - | - | -
ATP diphosphohydrolase diphosphate forming | ATP + H2O → PPi + 2 H plus + AMP | cytosol_0 | - | - | -
ATP pantothenate 4 phosphotransferase | ATP + Pantetheine → H plus + ADP + Phosphopantetheine | cytosol_0 | - | - | -
R06064 | H2O + 5 Hydroxyisourate → H plus + CO2 + Allantoin | cytosol_0 | - | - | -
ATP dIDP phosphotransferase | ATP + dIDP ⇌ ADP + dITP | cytosol_0 | - | - | -
2 Deoxyinosine 5 triphosphate pyrophosphohydrolase | H2O + dITP → PPi + 2 H plus + dIMP | cytosol_0 | - | - | -
4 Nitrophenyl phosphate phosphohydrolase | H2O + 4 Nitrophenyl phosphate → Phosphate + PNP | cytosol_0 | - | - | -
S dihydroorotate quinone oxidoreductase | Ubiquinone 8 + S Dihydroorotate → Ubiquinol 8 + Orotate | cytosol_0 | - | - | -
3 hydroxyacyl acyl carrier protein dehydratase n C14 1 | R 3 hydroxy cis myristol 7 eoyl acyl carrier protein ⇌ H2O + trans 3 cis 7 myristoleoyl acyl carrier protein | cytosol_0 | - | - | -
Nomega Nomega dimethyl L arginine dimethylamidohydrolase | H2O + NG NG Dimethyl L arginine → Citrulline + CH32NH | cytosol_0 | - | - | -
Acetamide amidohydrolase | H2O + Acetamide → Acetate + NH3 | cytosol_0 | - | - | -
5 6 Dihydrothymine amidohydrolase | H2O + Dihydrothymine → H plus + 3 Ureidoisobutyrate | cytosol_0 | - | - | -
GTP 8 9 hydrolase | H2O + GTP → Formamidopyrimidine nucleoside triphosphate | cytosol_0 | - | - | -
Indole 3 acetamide amidohydrolase | H2O + Indole 3 acetamide → NH3 + Indoleacetate | cytosol_0 | - | - | -
RXN0 5228c | L alanine D glutamate ⇌ L alanine L glutamate | cytosol_0 | - | - | -
D mannose 6 phosphate 1 6 phosphomutase | D mannose 6 phosphate ⇌ D Mannose1 phosphate | cytosol_0 | - | - | -
GTP alpha D mannose 1 phosphate guanylyltransferase | GTP + D Mannose1 phosphate → PPi + GDP mannose | cytosol_0 | - | - | -
GDP D mannose 1 phosphate guanylyltransferase | D Mannose1 phosphate + GDP → Phosphate + GDP mannose | cytosol_0 | - | - | -
Agmatine iminohydrolase | H2O + Agmatine → NH3 + N Carbamoylputrescine | cytosol_0 | - | - | -
S Lactoylglutathione hydrolase | H2O + R S Lactoylglutathione → H plus + GSH + D Lactate | cytosol_0 | - | - | -
L arogenate NAD plus oxidoreductase | NAD + Pretyrosine → NADH + CO2 + L Tyrosine | cytosol_0 | - | - | -
4 phosphonooxythreonine NAD oxidoreductase | NAD + 4 Phosphonooxy threonine → NADH + CO2 + 3 Amino 2 oxopropyl phosphate | cytosol_0 | - | - | -
adenylyltransferase and sulfurtransferase MOCS3 | PPi + Carboxyadenylated MPT synthases → ATP + MPT Synthases | cytosol_0 | - | - | -
RXN 8243c | H2O2 + 2 Oxo 6 aminocaproate → CO2 + H2O + 5 Aminopentanoate | cytosol_0 | - | - | -
ATP ThiS adenylyltransferase | PPi + Adenylated ThiS Proteins → ATP + Thi S | cytosol_0 | - | - | -
RXN 8960c | H2O + Mesaconyl CoA ⇌ 2R 3S beta methylmalyl CoA | cytosol_0 | - | - | -
RXN0 6732c | ATP + MePn → Adenine + RPnTP | cytosol_0 | - | - | -
RXN0 6733c | H2O + RPnTP → PPi + 2 H plus + PRPn | cytosol_0 | - | - | -
enterobactin FeIII binding spontaneous | fe3 + Enterobactin → Fe enterochlin | extracellular space | - | - | -
diacylglycerol kinase n C18 0 | ATP + 1 2 Diacyl sn glycerol dioctadecanoyl → ADP + 1 2 dioctadecanoyl sn glycerol 3 phosphate | cytosol_0 | - | - | -
ATP pyridoxal 5 phosphotransferase | ATP + Pyridoxal → H plus + ADP + Pyridoxal phosphate | cytosol_0 | - | - | -
D glycero beta D manno heptose 7 phosphate aldose ketose isomerase | Sedoheptulose7 phosphate → D Glycero D manno heptose7 phosphate | cytosol_0 | - | - | -
ATP D glycero beta D manno heptose 7 phosphate 1 phosphotransferase | ATP + D Glycero D manno heptose7 phosphate → H plus + ADP + D Glycero D manno heptose1 7 bisphosphate | cytosol_0 | - | - | -
D glycero beta D manno heptose 1 7 bisphosphate 7 phosphohydrolase | H2O + D Glycero D manno heptose1 7 bisphosphate → Phosphate + D Glycero D manno heptose1 phosphate | cytosol_0 | - | - | -
ATP D glycero beta D manno heptose 1 phosphate adenylyltransferase | ATP + D Glycero D manno heptose1 phosphate → PPi + ADP D glycero D manno heptose | cytosol_0 | - | - | -
ADP D glycero D manno heptose 6 epimerase | ADP D glycero D manno heptose → ADP L glycero D manno heptose | cytosol_0 | - | - | -
Acetaldehyde NAD plus oxidoreductase | H2O + NAD + Acetaldehyde → 2 H plus + NADH + Acetate | cytosol_0 | - | - | -
S Malate NADP plus oxidoreductaseoxaloacetate decarboxylating | L Malate + NADP → Pyruvate + CO2 + NADPH | cytosol_0 | - | - | -
ethanolamine ammonia lyase acetaldehyde forming | Aminoethanol → NH3 + Acetaldehyde | cytosol_0 | - | - | -
Acetaldehyde NADP plus oxidoreductase | H2O + NADP + Acetaldehyde → 2 H plus + NADPH + Acetate | cytosol_0 | - | - | -
2 Amino 4 hydroxy 6 erythro 1 2 3 trihydroxypropyl dihydropteridine triphosphate hydrolase | 2 5 Diamino 6 5 triphosphoryl 3 4 trihydroxy 2 oxopentyl amino 4 oxopyrimidine → H2O + 7 8 Dihydroneopterin 3 triphosphate | cytosol_0 | - | - | -
S Malate oxygen oxidoreductase | L Malate + O2 → Oxaloacetate + H2O2 | cytosol_0 | - | - | -
2 Deoxyguanosine 5 monophosphate phosphohydrolase | H2O + dGMP → Phosphate + Deoxyguanosine | cytosol_0 | - | - | -
2 5 Diaminopyrimidine nucleoside triphosphate mutase | 2 5 Diaminopyrimidine nucleoside triphosphate ⇌ 2 5 Diamino 6 5 triphosphoryl 3 4 trihydroxy 2 oxopentyl amino 4 oxopyrimidine | cytosol_0 | - | - | -
FAD dependent malate dehydrogenase | L Malate + Ubiquinone 8 → Oxaloacetate + Ubiquinol 8 | cytosol_0 | - | - | -
2 acyl glycerophospho glycerol acyltransferase n C16 0 | ATP + Palmitate + 2 Acyl sn glycero 3 phosphoglycerol hexadecanoyl → PPi + H plus + AMP + Phosphatidylglycerol dihexadecanoyl | cytosol_0 | - | - | -
5 Formyltetrahydrofolate cyclo ligase ADP forming | ATP + 5 Formyltetrahydrofolate → ADP + Phosphate + 5 10 Methenyltetrahydrofolate | cytosol_0 | - | - | -
2 acyl glycerophospho ethanolamine acyltransferase n C16 0 | ATP + 2 Acyl sn glycero 3 phosphoethanolamine n C16 0 + Palmitate → PPi + H plus + AMP + phosphatidylethanolamine dihexadecanoyl | cytosol_0 | - | - | -
L histidinal NAD plus oxidoreductase | H2O + NAD + L Histidinal → 2 H plus + NADH + L Histidine | cytosol_0 | - | - | -
ATP D fructose 6 phosphotransferase | ATP + D Fructose → H plus + ADP + D fructose 6 phosphate | cytosol_0 | - | - | -
Palmitate CoA ligase AMP forming | ATP + CoA + Palmitate → PPi + H plus + AMP + Palmitoyl CoA | cytosol_0 | - | - | -
Acetoacetate CoA ligase AMP forming | ATP + CoA + Acetoacetate → PPi + H plus + AMP + Acetoacetyl CoA | cytosol_0 | - | - | -
R04594 | H2O + alpha Ribazole 5 phosphate → Phosphate + alpha Ribazole | cytosol_0 | - | - | -
10 Formyltetrahydrofolate amidohydrolase | H2O + 10 Formyltetrahydrofolate → H plus + Formate + Tetrahydrofolate | cytosol_0 | - | - | -
UDP N acetylmuramoyl L alanyl D glutamyl L lysine alanyl D alanine | ATP + Ala + UDP N acetylmuramoyl L alanyl gamma D glutamyl L lysine → H plus + ADP + Phosphate + UDPMurAcoyl L Ala D gamma Glu L Lys D Ala D Ala | cytosol_0 | - | - | -
2 4 63 5 Pentahydroxycyclohexanone hydro lyase | 2 Inosose → H2O + DKDI | cytosol_0 | - | - | -
D erythro 1 Imidazol 4 ylglycerol 3 phosphate hydro lyase | D erythro imidazol glycerol phosphate → H2O + imidazole acetol phosphate | cytosol_0 | - | - | -
2 Deoxyuridine 5 monophosphate phosphohydrolase | H2O + dUMP → Phosphate + Deoxyuridine | cytosol_0 | - | - | -
Pyridoxine 5 phosphate oxygen oxidoreductase | Pyridoxine phosphate + O2 → H2O2 + Pyridoxal phosphate | cytosol_0 | - | - | -
acyl coenzyme A ligase | ATP + CoA + Myristic acid → PPi + H plus + AMP + Myristoyl CoA | cytosol_0 | - | - | -
R04989 | NADPH + O2 + 2 Octaprenyl 6 methoxyphenol → H plus + H2O + NADP + 2 Octaprenyl 6 methoxy 1 4 benzoquinone | cytosol_0 | - | - | -
ATP 3 phospho D glycerate 1 phosphotransferase | ATP + 3 Phosphoglycerate ⇌ ADP + 1 3 Bisphospho D glycerate | cytosol_0 | - | - | -
2 Phospho D glycerate 2 3 phosphomutase | 2 Phospho D glycerate ⇌ 3 Phosphoglycerate | cytosol_0 | - | - | -
6 Phospho D glucono 1 5 lactone lactonohydrolase | H2O + 6 phospho D glucono 1 5 lactone → H plus + 6 Phospho D gluconate | cytosol_0 | - | - | -
6 phospho D gluconate NADP plus 2 oxidoreductase decarboxylating | NADP + 6 Phospho D gluconate → CO2 + NADPH + D Ribulose5 phosphate | cytosol_0 | - | - | -
RXN 3341c | NAD + 6 Phospho D gluconate → NADH + CO2 + D Ribulose5 phosphate | cytosol_0 | - | - | -
D glucose 6 phosphate NADP plus 1 oxidoreductase | NADP + D glucose 6 phosphate → H plus + NADPH + 6 phospho D glucono 1 5 lactone | cytosol_0 | - | - | -
porphobilinogen 4 2 carboxyethyl 3 carboxymethylpyrrol 2 ylmethyltransferase hydrolysing | H2O + 4 Porphobilinogen → 4 NH3 + Hydroxymethylbilane | cytosol_0 | - | - | -
Hydroxymethylbilane hydro lyasecyclizing | Hydroxymethylbilane ⇌ H2O + UroporphyrinogenIII | cytosol_0 | - | - | -
2 Amino 4 hydroxy 6 erythro 1 2 3 trihydroxypropyl dihydropteridine triphosphate hydrolase | 2 5 Diamino 6 5 triphosphoryl 3 4 trihydroxy 2 oxopentyl amino 4 oxopyrimidine → H2O + 7 8 Dihydroneopterin 3 triphosphate | cytosol_0 | - | - | -
2 Deoxyguanosine 5 monophosphate phosphohydrolase | H2O + dGMP → Phosphate + Deoxyguanosine | cytosol_0 | - | - | -
lactate oxidation | Ubiquinone 8 + L Lactate → Ubiquinol 8 + Pyruvate | cytosol_0 | - | - | -
1 5 phospho D ribosyl AMP 1 6 hydrolase | H2O + Phosphoribosyl AMP ⇌ phosphoribosylformiminoaicar phosphate | cytosol_0 | - | - | -
2 5 Diaminopyrimidine nucleoside triphosphate mutase | 2 5 Diaminopyrimidine nucleoside triphosphate ⇌ 2 5 Diamino 6 5 triphosphoryl 3 4 trihydroxy 2 oxopentyl amino 4 oxopyrimidine | cytosol_0 | - | - | -
hydroxypyruvate aldose ketose isomerase | Hydroxypyruvate ⇌ Tartronate semialdehyde | cytosol_0 | - | - | -
5 Formyltetrahydrofolate cyclo ligase ADP forming | ATP + 5 Formyltetrahydrofolate → ADP + Phosphate + 5 10 Methenyltetrahydrofolate | cytosol_0 | - | - | -
L histidinal NAD plus oxidoreductase | NAD + H2O + L Histidinal → 2 H plus + NADH + L Histidine | cytosol_0 | - | - | -
ATP R glycerate 2 phosphotransferase | ATP + Glycerate → H plus + ADP + 2 Phospho D glycerate | cytosol_0 | - | - | -
hydrogenobyrinic acid a c diamide cobalt cobalt ligase ADP forming | ATP + H2O + Hydrogenobyrinate diamide + Co2 plus → 2 H plus + ADP + Phosphate + CobIIyrinate diamide | cytosol_0 | - | - | -
Palmitate CoA ligase AMP forming | ATP + CoA + Palmitate → PPi + H plus + AMP + Palmitoyl CoA | cytosol_0 | - | - | -
Phosphoribosyl ATP pyrophosphohydrolase | H2O + Phosphoribosyl ATP → PPi + 2 H plus + Phosphoribosyl AMP | cytosol_0 | - | - | -
O acetyl L homoserine hydrogen sulfide S 3 amino 3 carboxypropyltransferase | H2S + O Acetyl L homoserine → Acetate + Homocysteine | cytosol_0 | - | - | -
D erythro 1 Imidazol 4 ylglycerol 3 phosphate hydro lyase | D erythro imidazol glycerol phosphate → H2O + imidazole acetol phosphate | cytosol_0 | - | - | -
2 Deoxyuridine 5 monophosphate phosphohydrolase | H2O + dUMP → Phosphate + Deoxyuridine | cytosol_0 | - | - | -
Pyridoxine 5 phosphate oxygen oxidoreductase | Pyridoxine phosphate + O2 → Pyridoxal phosphate + H2O2 | cytosol_0 | - | - | -
D Glyceraldehyde NAD plus oxidoreductase | NAD + H2O + D Glyceraldehyde → 2 H plus + NADH + Glycerate | cytosol_0 | - | - | -
acyl coenzyme A ligase | ATP + CoA + Myristic acid → PPi + H plus + AMP + Myristoyl CoA | cytosol_0 | - | - | -
R04989 | NADPH + O2 + 2 Octaprenyl 6 methoxyphenol → H plus + H2O + NADP + 2 Octaprenyl 6 methoxy 1 4 benzoquinone | cytosol_0 | - | - | -
heptosyltransferase III LPS core synthesis | ADP L glycero D manno heptose + phospho heptosyl heptosyl kdo2 lipidA → ADP + heptosyl phospho heptosyl heptosyl kdo2 lipidA | cytosol_0 | - | - | -
LPS heptose kinase II LPS core synthesis | ATP + heptosyl phospho heptosyl heptosyl kdo2 lipidA → H plus + ADP + phospho heptosyl phospho heptosyl heptosyl kdo2 lipidA | cytosol_0 | - | - | -
3 deoxy D manno octulosonic acid transferase III LPS core biosynthesis | CMP KDO + phospho heptosyl phospho heptosyl heptosyl kdo2 lipidA → H plus + CMP + kdo phospho heptosyl phospho heptosyl heptosyl kdo2 lipidA | cytosol_0 | - | - | -
R04594 | H2O + alpha Ribazole 5 phosphate → Phosphate + alpha Ribazole | cytosol_0 | - | - | -
alpha D Glucose 1 phosphate 1 6 phosphomutase | D glucose 6 phosphate → Glucose 1 phosphate | cytosol_0 | - | - | -